Path2Models BMID000000140382: Tropane, piperidine and pyridine alkaloid biosynthesis
Organism: Leptospira biflexa serovar Patoc (strain Patoc 1 / ATCC 23582 / Paris)
2 reactions and 2 genes.
The model assigns no subsystems; reactions are grouped by the KEGG pathway of their KEGG reaction, so a group may be only a fragment of its pathway. Arrows are two-way because the pipeline did not curate directions.

1. L-Phenylalanine:2-oxoglutarate aminotransferase (MNXR32168_i), EC 2.6.1.1, 2.6.1.24, 2.6.1.42, 2.6.1.5, 2.6.1.57, 2.6.1.58, 2.6.1.60, 2.6.1.7, 2.6.1.9
   2-oxoglutarate + L-phenylalanine <-> keto-phenylpyruvate + L-glutamate  (intracellular)
   Genes: LEPBI_I1846 or LEPBI_I2543

2. L-phenylalanine:pyruvate aminotransferase (MNXR8072_i), EC 2.6.1.58
   pyruvate + L-phenylalanine <-> keto-phenylpyruvate + L-alanine zwitterion  (intracellular)
   Genes: LEPBI_I1846 or LEPBI_I2543

Genes: LEPBI_I1846, LEPBI_I2543